reference_database_600 (csiro/PLUM): Transport, Outer Membrane
Organism: Pseudomonas aeruginosa PAO1
4 reactions.
The model file names no subsystems; reactions are grouped by the subsystem or pathway that their identifiers have in BiGG, VMH, KEGG or MetaCyc, so a group may be only a fragment of its pathway.

1. Toluene  outer membrane porin transport (TOLtex)
   Toluene [extracellular space] -> Toluene [compartment p]

2. Guanine transport via diffusion (extracellular to periplasm) (GUAtex)
   Guanine [extracellular space] -> Guanine [compartment p]

3. Beta Alaninamide transport via diffusion  extracellular to periplasm (BLAMDtex)
   Beta Alaninamide [extracellular space] -> Beta Alaninamide [compartment p]

4. Conyferyl alcohol transport via diffusion  extracellular to periplasm (CONFRLtex)
   Coniferol [extracellular space] -> Coniferol [compartment p]